Propanoate metabolism in Parvimonas micra (metagenomic species pangenome msp_1234)
Subsystem of Gut microbiome atlas model msp_1234, a genome-scale metabolic model of Parvimonas micra (metagenomic species pangenome msp_1234). It holds 5 reactions.
The model file names no subsystems; reactions are grouped by the subsystem or pathway that their identifiers have in BiGG, VMH, KEGG or MetaCyc, so a group may be only a fragment of its pathway.

1. Lactoyl-CoA hydro-lyase, EC 4.2.1.54
   Lactoyl-CoA <=> H2O + Acrylyl-CoA  (cytosol)

2. Propanoyl-CoA:(acceptor) 2,3-oxidoreductase, EC 1.3.99.3
   Propionyl-CoA + Electron-transferring flavoprotein <=> Acrylyl-CoA + Reduced electron-transferring flavoprotein  (cytosol)

3. Acetyl-CoA:formate C-acetyltransferase, EC 2.3.1.54
   CoA + 2-Oxobutyrate => Formate + Propionyl-CoA  (cytosol)

4. acetyl-CoA:phosphate acetyltransferase, EC 2.3.1.8
   Phosphate + H+ + Propionyl-CoA <=> CoA + Propionyl phosphate  (cytosol)

5. ATP:acetate phosphotransferase, EC 2.7.2.1, 2.7.2.15
   ADP + Propionyl phosphate => ATP + H+ + Propionate  (cytosol)